Nucleotide salvage pathway in Blautia gnavus ERR1203926
Subsystem of AGORA2 Blautia gnavus ERR1203926, a genome-scale metabolic model of Blautia gnavus ERR1203926, version 2.01. It holds 3 reactions and 2 genes.

1. Guanine Phosphoribosyltransferase (GUAPRT), EC 2.4.2.22, 2.4.2.7, 2.4.2.8
   Guanine + 5-Phospho-alpha-D-ribose 1-diphosphate → GMP + Diphosphate  (cytosol)
   Genes: ERR1203926.contigs.RAST.CDS.960

2. Hypoxanthine Phosphoribosyltransferase (Hypoxanthine) (HXPRT), EC 2.4.2.8
   Hypoxanthine + 5-Phospho-alpha-D-ribose 1-diphosphate → IMP + Diphosphate  (cytosol)
   Genes: ERR1203926.contigs.RAST.CDS.960

3. uracil phosphoribosyltransferase (UPPRT), EC 2.4.2.9
   5-Phospho-alpha-D-ribose 1-diphosphate + uracil → Diphosphate + UMP  (cytosol)
   Genes: unknown gene and ERR1203926.contigs.RAST.CDS.339